One subsystem of AC (cumbof/muODE), a genome-scale metabolic model of an organism or community that the file does not name: 5 reactions and 1 gene.

reaction | equation | compartment | EC | gene rule | PMID
S-Adenosyl-L-methionine:unsaturated-phospholipid methyltransferase (cyclizing) | S-Adenosyl-L-methionine + Phospholipid olefinic fatty acid => H+ + S-Adenosyl-homocysteine + Phospholipid cyclopropane fatty acid | cytosol | 2.1.1.79 | CP102254_1_2636 | -
cyclopropane fatty acid synthase (Phosphatidylethanolamine, n-C16:0) | 2 S-Adenosyl-L-methionine + phosphatidylethanolamine dihexadec-9enoyl => 3 H+ + 2 S-Adenosyl-homocysteine + cyclopropane phosphatidylethanolamine dihexadec-9,10-cyclo-anoyl | cytosol | 2.1.1.79 | CP102254_1_2636 | -
cyclopropane fatty acid synthase (Phosphatidylglycerol, n-C16:0) | 2 S-Adenosyl-L-methionine + Phosphatidylglycerol dihexadec-9-enoyl => 2 H+ + 2 S-Adenosyl-homocysteine + cyclopropane phosphatidylglycerol dihexadec-9,10-cyclo-anoyl | cytosol | 2.1.1.79 | CP102254_1_2636 | -
cyclopropane fatty acid synthase (Phosphatidylethanolamine, n-C18:0) | 2 S-Adenosyl-L-methionine + phosphatidylethanolamine dioctadec-11-enoyl => 3 H+ + 2 S-Adenosyl-homocysteine + cyclopropane phosphatidylethanolamine dioctadec-11,12-cyclo-anoyl | cytosol | 2.1.1.79 | CP102254_1_2636 | -
cyclopropane fatty acid synthase (Phosphatidylglycerol, n-C18:0) | 2 S-Adenosyl-L-methionine + Phosphatidylglycerol dioctadec-11-enoyl => 2 H+ + 2 S-Adenosyl-homocysteine + cyclopropane phosphatidylglycerol dioctadec-11,12-cyclo-anoyl | cytosol | 2.1.1.79 | CP102254_1_2636 | -

Subsystem: cyclopropane fatty acid (CFA) biosynthesis